output (mishakula-group/BioEMMA_article): diethylphosphate degradation
Organism: an organism or community that the file does not name
5 reactions and 9 genes.

reaction | equation | compartment | EC | gene rule | PMID
rxn00743_c0: Glycerone phosphate phosphohydrolase (alkaline optimum) | H2O + Glycerone-phosphate => Phosphate + Glycerone | cytosol | 3.1.3.1 | BJKHBEAE_00222 or BJKHBEAE_00422 or BJKHBEAE_00796 or BJKHBEAE_01741 or BJKHBEAE_01964 or BJKHBEAE_02066 or BJKHBEAE_02450 or BJKHBEAE_03450 or BJKHBEAE_03599 | -
rxn01539_c0: thiamin monophosphate phosphohydrolase | H2O + Thiamine phosphate => Phosphate + Thiamin | cytosol | 3.1.3.1 | BJKHBEAE_00222 or BJKHBEAE_00422 or BJKHBEAE_00796 or BJKHBEAE_01741 or BJKHBEAE_01964 or BJKHBEAE_02066 or BJKHBEAE_02450 or BJKHBEAE_03450 or BJKHBEAE_03599 | -
rxn02166_c0: 4-Nitrophenyl phosphate phosphohydrolase | H2O + 4-Nitrophenyl phosphate => Phosphate + PNP | cytosol | 3.1.3.1 | BJKHBEAE_00222 or BJKHBEAE_00422 or BJKHBEAE_00796 or BJKHBEAE_01741 or BJKHBEAE_01964 or BJKHBEAE_02066 or BJKHBEAE_02450 or BJKHBEAE_03450 or BJKHBEAE_03599 | -
rxn03167_c0: 2-Amino-4-hydroxy-6-(erythro-1,2,3-trihydroxypropyl) dihydropteridine triphosphate phosphohydrolase (alkaline optimum) | 3 H2O + 7,8-Dihydroneopterin 3'-triphosphate => 3 Phosphate + 2 H+ + Dihydroneopterin | cytosol | 3.1.3.1 | BJKHBEAE_00222 or BJKHBEAE_00422 or BJKHBEAE_00796 or BJKHBEAE_01741 or BJKHBEAE_01964 or BJKHBEAE_02066 or BJKHBEAE_02450 or BJKHBEAE_03450 or BJKHBEAE_03599 | -
rxn25123_c0: alkaline phosphatase | H2O + ethylphosphate => Phosphate + Ethanol | cytosol | 3.1.3.1 | BJKHBEAE_00222 or BJKHBEAE_00422 or BJKHBEAE_00796 or BJKHBEAE_01741 or BJKHBEAE_01964 or BJKHBEAE_02066 or BJKHBEAE_02450 or BJKHBEAE_03450 or BJKHBEAE_03599 | -

Genes: BJKHBEAE_00222, BJKHBEAE_00422, BJKHBEAE_00796, BJKHBEAE_01741, BJKHBEAE_01964, BJKHBEAE_02066, BJKHBEAE_02450, BJKHBEAE_03450, BJKHBEAE_03599